AGORA2 Lactobacillus paracasei subsp tolerans Lpl7, a genome-scale metabolic model of Lactobacillus paracasei subsp tolerans Lpl7: subsystems with one or two reactions
Reactions are grouped by the subsystem they have in other AGORA2 strains.

Cyanoamino acid metabolism
- L-3-Cyanoalanine + 2 H+ <-> 3-Aminopropiononitrile + CO2 in the cytoplasm. 3-cyano-L-alanine carboxy-lyase (3-aminopropiononitrile-forming), encoded by WP_003581415.1.
- (Z)-Phenylacetaldehyde oxime <-> Benzyl cyanide + H2O in the cytoplasm. (Z)-phenylacetaldehyde-oxime hydro-lyase, encoded by WP_016369534.1 or LPL7_RS07555.

Methane metabolism
- formaldehyde + D-ribulose 5-phosphate(2-) <-> D-arabino-6-Phospho-hex-3-ulose in the cytoplasm. D-arabino-3-Hexulose 6-phosphate formaldehyde-lyase (EC 4.1.2.43), encoded by WP_016383229.1.
- D-arabino-6-Phospho-hex-3-ulose <-> D-Fructose 6-phosphate in the cytoplasm. 6-phospho-3-hexuloisomerase (EC 5.3.1.27), encoded by LPL7_RS01890 or LPL7_RS00960 or LPL7_RS03030.

Tropane, piperidine and pyridine alkaloid biosynthesis
- Acetyl-CoA + Pseudotropine <-> Acetylpseudotropine + CoA in the cytoplasm. acetyl-CoA:pseudotropine O-acetyltransferase, encoded by LPL7_RS13335.
- Acyl coenzyme A + Pseudotropine <-> CoA + H+ + O-Acylpseudotropine in the cytoplasm. acyl-CoA:pseudotropine O-acyltransferase, encoded by LPL7_RS13335.

Ascorbate and aldarate metabolism
- L-ascorbate-6-phosphate + H2O -> 3-keto-L-gulonate-6-phosphate + H+ in the cytoplasm. L-ascorbate 6-phosphate lactonase (EC 3.1.1.-), encoded by LPL7_RS05135.
- D-Galactarate -> 5-Dehydro-4-deoxy-D-glucarate + H2O in the cytoplasm. galactarate dehydratase (EC 4.2.1.42), encoded by LPL7_RS09630 or WP_003605603.1.

Atrazine degradation
- Biuret + H2O <-> Allophanate + Ammonium in the cytoplasm. biuret amidohydrolase, encoded by WP_003565220.1 or LPL7_RS14010.
- Biuret + H2O + H+ <-> CO2 + Ammonium + Urea in the cytoplasm. Biuret amidohydrolase, encoded by WP_003565220.1 or LPL7_RS14010.

C5-branched dibasic acid metabolism
- (3S)-Citryl-CoA <-> Acetyl-CoA + H+ + Oxaloacetate in the cytoplasm. (3S)-citryl-CoA oxaloacetate-lyase (acetyl-CoA-forming), encoded by WP_016372846.1.
- 2-Oxobutanoate + CO2 <-> H+ + Methyloxaloacetate in the cytoplasm. methyloxaloacetate carboxy-lyase (2-oxobutanoate-forming), encoded by LPL7_RS13120 or WP_003590870.1.

Caffeine metabolism
- trans-caffeate + H+ <-> 3,4-Dihydroxystyrene + CO2 in the cytoplasm. Caffeate carboxy-lyase, encoded by WP_003581415.1.

Toluene degradation
- 4-Methylmuconolactone <-> 3-Methylmuconolactone in the cytoplasm. 4-Carboxymethyl-4-methylbut-2-en-1,4-olide methylmutase, encoded by WP_016372897.1.

Drug metabolism
- Gemcitabine + H2O + H+ -> 2,2-Difluorodeoxyuridine + Ammonium in the cytoplasm. Cytidine Deaminase (Gemcitabine), encoded by 1256230.3.216.peg.

Vitamin C metabolism
- (4R,5S)-4,5,6-trihydroxy-2,3-dioxohexanoate + H2O -> CO2 + L-lyxonate in the cytoplasm. 2, 3-Dioxo-L-Gulonate Decarboxylase (L-Lyxonate-Forming) (EC 4.1.1.-), encoded by WP_003581415.1.
- (4R,5S)-4,5,6-trihydroxy-2,3-dioxohexanoate + H2O -> CO2 + L-xylonate in the cytoplasm. 2, 3-Dioxo-L-Gulonate Decarboxylase (L-Xylonate-Forming) (EC 4.1.1.-), encoded by WP_003581415.1.

Bile acid metabolism
- Glycodeoxycholic Acid + H2O -> deoxycholic acid + Glycine + H+ in the extracellular. Glycodeoxycholate hydrolysis by bile salt hydrolase (EC 3.5.1.24), encoded by LPL7_RS00680 or WP_016373405.1 or WP_003577710.1 or LPL7_RS06725 or WP_016373404.1 or WP_003598818.1.
- H2O + Taurodeoxycholic acid -> deoxycholic acid + Taurine in the extracellular. Taurodeoxycholate hydrolysis by bile salt hydrolase (EC 3.5.1.24), encoded by WP_016373404.1 or WP_003598818.1 or LPL7_RS06725 or WP_003577710.1 or WP_016373405.1 or LPL7_RS00680.

tRNA Charging
- L-Glutamyl-tRNA(Glu) + H+ + NADPH -> L-Glutamate 1-semialdehyde + NADP+ + tRNA (Glu) in the cytoplasm. glutamyl-tRNA reductase (EC 1.2.1.70), no gene assigned.
- ATP + L-glutamate + tRNA (Glu) -> AMP + L-Glutamyl-tRNA(Glu) + Diphosphate in the cytoplasm. Glutamyl-tRNA synthetase (EC 6.1.1.17), encoded by LPL7_RS08860.

Geraniol degradation
- H2O + NAD+ + trans-Citral <-> Geranic acid + 2 H+ + NADH in the cytoplasm. geranial:NAD+ oxidoreductase, encoded by LPL7_RS04750 or WP_016369242.1.

Xylene degradation
- 2-Hydroxy-3-carboxy-6-oxo-7-methylocta-2,4-dienoate + H+ <-> 2-Hydroxy-6-oxo-7-methylocta-2,4-dienoate + CO2 in the cytoplasm. 2-Hydroxy-3-carboxy-6-oxo-7-methylocta-2,4-dienoate carboxy-lyase, encoded by WP_003581415.1.

Glycosphingolipid metabolism
- gibberellin A1(1-) + H2O -> GA2 + D-Galactose in the cytoplasm. Beta-Galactosidase (EC 3.2.1.23), encoded by LPL7_RS02245.

Arachidonic acid metabolism
- 5(S)-HPETE(1-) + 2 Reduced glutathione -> 5(S)-HETE + Oxidized glutathione + H2O in the cytoplasm. Glutathione Peroxidase (EC 1.11.1.9), encoded by WP_003564137.1.

Bile acid synthesis
- 3a,7a-Dihydroxy-5b-24-oxocholestanoyl-CoA + CoA -> chenodeoxycholoyl coenzyme a + Propanoyl-CoA in the cytoplasm. Propanoyl Coenzyme A C-Acyltransferase cytosolic, encoded by WP_003576312.1 or LPL7_RS08550.
- NAD+ + 5beta-cholestane-3alpha,7alpha,26-triol <-> H+ + NADH + 3alpha,7alpha-dihydroxy-5beta-cholestan-26-al in the cytoplasm. Alcohol Dehydrogenase Bile Acid Biosynthesis, encoded by LPL7_RS07000 or LPL7_RS07920.

Biosynthesis of siderophore group nonribosomal peptides
- H2O + Isochorismate -> 2,3-Dihydro-2,3-dihydroxybenzoate + Pyruvate in the cytoplasm. isochorismatase (EC 3.3.2.1), encoded by LPL7_RS05035.

Histone phosphorylation
- Protein serine <-> [Protein]-D-serine in the cytoplasm. [Protein]-L-serine epimerase, encoded by LPL7_RS06885.
- ATP + Protein histidine -> ADP + H+ + Protein N-pros-phosphohistidine in the cytoplasm. ATP:protein-L-histidine N(pi)-phosphotransferase, encoded by WP_012490831.1 or LPL7_RS05595 or LPL7_RS03630.

Limonene and pinene degradation
- cis-2-Methyl-5-isopropylhexa-2,5-dienal + H2O + NAD+ <-> cis-2-Methyl-5-isopropylhexa-2,5-dienoic acid + 2 H+ + NADH in the cytoplasm. cis-2-Methyl-5-isopropylhexa-2,5-dienal dehydrogenase, encoded by LPL7_RS04750 or WP_016369242.1.
- H2O + NAD+ + trans-2-Methyl-5-isopropylhexa-2,5-dienal <-> 2 H+ + NADH + trans-2-Methyl-5-isopropylhexa-2,5-dienoic acid in the cytoplasm. trans-2-Methyl-5-isopropylhexa-2,5-dienal dehydrogenase, encoded by WP_016369242.1 or LPL7_RS04750.

Primary amine metabolism
- H2O + N-Methyl-2-oxoglutaramate <-> 2-Oxoglutarate + methylammonium in the cytoplasm. N-Methyl-2-oxoglutaramate methylamidohydrolase, encoded by WP_003576835.1 or WP_016370111.1.

Chloroalkane and chloroalkene degradation
- Acetaldehyde + CO2 -> H+ + 3-oxopropanoate in the cytoplasm. 3-oxopropanoate synthase (EC 4.1.1.-), encoded by WP_003581415.1.

Unassigned
- H+ + Oxaloacetate -> CO2 + Pyruvate in the cytoplasm. Oxaloacetate Decarboxylase (EC 1.1.1.38, 1.1.1.40, 4.1.1.-, 4.1.1.3), encoded by LPL7_RS04290 or LPL7_RS04250 or LPL7_RS04255 or WP_003590870.1 or LPL7_RS13120.
- ATP + D-glycerate -> 3-Phospho-D-glycerate + ADP + H+ in the cytoplasm. ATP:(R)-Glycerate 3-Phosphotransferase Ec:2.7.1.31, encoded by LPL7_RS02825.

Oxidative phosphorylation
- H2O + Diphosphate -> H+ + 2 phosphate in the cytoplasm. Inorganic Diphosphatase (EC 3.6.1.1), encoded by WP_003565440.1 or LPL7_RS13500 or WP_003565687.1 or LPL7_RS12975.

Lipoate metabolism
- ATP + Lipoate <-> lipoyl-AMP(1-) + Diphosphate in the cytoplasm. RE1944 (EC 2.3.1.65), encoded by LPL7_RS13215.

Carbon fixation in photosynthetic organisms
- H2O + Sedoheptulose 1,7-bisphosphate -> phosphate + Sedoheptulose 7-phosphate in the cytoplasm. Sedoheptulose 1,7-bisphosphate 1-phosphohydrolase, encoded by WP_003570005.1 or LPL7_RS11240.

ROS detoxification
- 2 H+ + 2 superoxide -> Hydrogen peroxide + O2 in the cytoplasm. Superoxide Dismutase (EC 1.15.1.1), encoded by LPL7_RS01260.
- Hydrogen peroxide + Reduced thioredoxin -> 2 H2O + Oxidized thioredoxin in the cytoplasm. hydrogen peroxide reductase (thioredoxin) (EC 1.11.1.7), encoded by LPL7_RS06920 or LPL7_RS02390.

Steroid metabolism
- 3beta-hydroxyandrost-5-en-17-one 3-sulfate(1-) + H2O -> 3beta-hydroxyandrost-5-en-17-one + H+ + sulfate in the cytoplasm. Steryl-Sulfatase (EC 3.1.6.2), encoded by LPL7_RS15180 or LPL7_RS03210.

Taurine and hypotaurine metabolism
- L-arginine + Taurine <-> Ornithine + Taurocyamine in the cytoplasm. L-arginine:taurine amidinotransferase, encoded by WP_003568020.1 or LPL7_RS05210.

CoA catabolism
- N-[(R)-pantothenoyl]-L-cysteinate + ATP <-> N-((R)-4-Phosphopantothenoyl)-L-cysteine + ADP + H+ in the cytoplasm. ATP:Pantothenate 4-Phosphotransferase (EC 2.7.1.33), encoded by LPL7_RS09955.